A KEGG organism pathway
Organism: Bifidobacterium breve DSM 20213 = JCM 1192 (Prokaryotes > Bacteria > Actinomycetota > Bifidobacterium)
Projected from a reference pathway through KEGG orthologs, so not all of it need apply to this organism.

[Reaction sequence 1 (genes listed for only part of it)]
(1) CO2 + D-Ribulose 1,5-bisphosphate => 3-Phospho-D-glycerate. Reaction R00024. No gene is listed for this step.
(2) 3-Phospho-D-glycerate => 3-Phospho-D-glyceroyl phosphate. ATP + 3-Phospho-D-glycerate <=> ADP + 3-Phospho-D-glyceroyl phosphate (R01512, EC 2.7.2.3). Catalysed by phosphoglycerate kinase: BBBR_0944.
(3) 3-Phospho-D-glyceroyl phosphate => D-Glyceraldehyde 3-phosphate. D-Glyceraldehyde 3-phosphate + Orthophosphate + NAD+ <=> 3-Phospho-D-glyceroyl phosphate + NADH + H+ (R01061, EC 1.2.1.12). Catalysed by glyceraldehyde 3-phosphate dehydrogenase (phosphorylating): BBBR_1232.
(4) D-Glyceraldehyde 3-phosphate <=> Glycerone phosphate (R01015, EC 5.3.1.1). Catalysed by triosephosphate isomerase (TIM): BBBR_0945.
(5) D-Glyceraldehyde 3-phosphate + Glycerone phosphate => D-Fructose 1,6-bisphosphate. D-Fructose 1,6-bisphosphate <=> Glycerone phosphate + D-Glyceraldehyde 3-phosphate (R01068, EC 4.1.2.13). Catalysed by fructose-bisphosphate aldolase, class II: BBBR_0082.
(6) D-Fructose 1,6-bisphosphate => D-Fructose 6-phosphate. Reaction R00762. No gene is listed for this step.
(7) D-Fructose 6-phosphate + D-Glyceraldehyde 3-phosphate <=> D-Erythrose 4-phosphate + D-Xylulose 5-phosphate (R01067, EC 2.2.1.1). Catalysed by transketolase: BBBR_0953.
(8) D-Erythrose 4-phosphate + Glycerone phosphate => Sedoheptulose 1,7-bisphosphate. Sedoheptulose 1,7-bisphosphate <=> Glycerone phosphate + D-Erythrose 4-phosphate (R01829, EC 4.1.2.13). Catalysed by fructose-bisphosphate aldolase, class II: BBBR_0082.
(9) From the product of step 7: D-Erythrose 4-phosphate + D-Fructose 6-phosphate => Sedoheptulose 7-phosphate + D-Glyceraldehyde 3-phosphate. Sedoheptulose 7-phosphate + D-Glyceraldehyde 3-phosphate <=> D-Erythrose 4-phosphate + D-Fructose 6-phosphate (R08575, EC 2.2.1.2). Catalysed by transaldolase: BBBR_0952.
(10) From the product of step 8: Sedoheptulose 1,7-bisphosphate => Sedoheptulose 7-phosphate. Reaction R01845. No gene is listed for this step.
(11) Sedoheptulose 7-phosphate + D-Glyceraldehyde 3-phosphate <=> D-Ribose 5-phosphate + D-Xylulose 5-phosphate (R01641, EC 2.2.1.1). Catalysed by transketolase: BBBR_0953.
(12) D-Ribose 5-phosphate <=> D-Ribulose 5-phosphate (R01056, EC 5.3.1.6). Catalysed by ribose 5-phosphate isomerase A: BBBR_1599.
(13) From the product of step 11: D-Xylulose 5-phosphate => D-Ribulose 5-phosphate. D-Ribulose 5-phosphate <=> D-Xylulose 5-phosphate (R01529, EC 5.1.3.1). Catalysed by ribulose-phosphate 3-epimerase: BBBR_0991.
(14) D-Ribulose 5-phosphate => D-Ribulose 1,5-bisphosphate. Reaction R01523. No gene is listed for this step.

[Further reactions]
  Phosphoenolpyruvate => Oxaloacetate. Orthophosphate + Oxaloacetate <=> H2O + Phosphoenolpyruvate + CO2 (R00345, EC 4.1.1.31). Catalysed by phosphoenolpyruvate carboxylase: BBBR_0034.

This pathway is Carbon fixation in photosynthetic organisms - Bifidobacterium breve DSM 20213 = JCM 1192.
KEGG pathway bbrd00710
Class: Metabolism > Energy metabolism
